One subsystem of SRR9220375.asm1 (Gibbons-Lab/2021_microbiome_course_data), a genome-scale metabolic model of an organism or community that the file does not name: 6 reactions and 4 genes.
The model file names no subsystems; reactions are grouped by the subsystem or pathway that their identifiers have in BiGG, VMH, KEGG or MetaCyc, so a group may be only a fragment of its pathway.

1. HMEDS
   2-C-methyl-D-erythritol 2,4-cyclodiphosphate + 2 Reduced ferredoxin => 2 Oxidized ferredoxin + H2O + Hmbpp c  (cytosol)
   Genes: k141_550_250

2. HMEDR
   2 H+ + Hmbpp c + NADH => H2O + Isopentenyl diphosphate + NAD+  (cytosol)
   Genes: k141_1531_61

3. Decaprenyl synthase, EC 2.5.1.91
   Farnesyl diphosphate + 7 Isopentenyl diphosphate => All trans Decaprenyl diphosphate + 7 Diphosphate  (cytosol)
   Genes: k141_1531_216 or k141_972_188

4. Undecaprenyl-diphosphate synthase
   All trans Decaprenyl diphosphate + Isopentenyl diphosphate + H+ => Diphosphate + Undecaprenyl diphosphate  (cytosol)
   Genes: k141_1531_216

5. IPDPUDCT
   Geranylgeranyl diphosphate + 7 Isopentenyl diphosphate + H+ => 7 Diphosphate + Undecaprenyl diphosphate  (cytosol)
   Genes: k141_1531_216

6. 2C-methyl-D-erythritol 2,4 cyclodiphosphate dehydratase
   2-C-methyl-D-erythritol 2,4-cyclodiphosphate + H+ => 1-hydroxy-2-methyl-2-(E)-butenyl 4-diphosphate + H2O  (cytosol)
   Genes: k141_550_250

Genes: k141_1531_216, k141_972_188, k141_1531_61, k141_550_250

Subsystem: Polyprenyl Metabolism